Butanoate metabolism in Megasphaera elsdenii (metagenomic species pangenome msp_0501)
Subsystem of Gut microbiome atlas model msp_0501, a genome-scale metabolic model of Megasphaera elsdenii (metagenomic species pangenome msp_0501). It holds 13 reactions.
The model file names no subsystems; reactions are grouped by the subsystem or pathway that their identifiers have in BiGG, VMH, KEGG or MetaCyc, so a group may be only a fragment of its pathway.

- NAD + CoA + Butanal -> NADH + H+ + Butyryl-CoA in the cytosol. butyraldehyde:NAD+ oxidoreductase (CoA-acetylating) (EC 1.2.1.10, 1.2.1.57), no gene assigned.
- Phosphate + H+ + Butyryl-CoA <-> CoA + Butanoylphosphate in the cytosol. Butanoyl-CoA:orthophosphate butanoyltransferase (EC 2.3.1.19), no gene assigned.
- Acetate + Butyryl-CoA -> Acetyl-CoA + Butyrate in the cytosol. Butanoyl-CoA:acetate CoA-transferase (EC 2.8.3.8), no gene assigned.
- Acetyl-CoA + 2-Hydroxyglutarate <-> Acetate + 2-Hydroxyglutaryl-CoA in the cytosol. (E)-Glutaconate CoA-transferase (EC 2.8.3.12), no gene assigned.
- Acetyl-CoA + 4-Hydroxybutanoate <-> Acetate + 4-Hydroxybutyryl-CoA in the cytosol. acetyl-CoA: 4-hydroxybutanoate CoA transferase (EC 2.8.3.-), no gene assigned.
- 4-Hydroxybutyryl-CoA <-> H2O + 3-Butenoyl-CoA in the cytosol. 4-hydroxybutyryl-CoA dehydratase (EC 4.2.1.120), no gene assigned.
- 3-Butenoyl-CoA <-> Crotonyl-CoA in the cytosol. Vinylacetyl-CoA delta3-delta2-isomerase (EC 5.3.3.3), no gene assigned.
- H2O + Glutaconyl-1-CoA <-> 2-Hydroxyglutaryl-CoA in the cytosol. rxn02768 (EC 4.2.1.-), no gene assigned.
- NADH + H+ + 4-Oxobutanoate -> NAD + 4-Hydroxybutanoate in the cytosol. 4-Hydroxybutanoate:NAD+ oxidoreductase (EC 1.1.1.61), no gene assigned.
- NADH + H+ + ACTN -> NAD + (S,S)-2,3-Butanediol in the cytosol. (S,S)-Butane-2,3-diol:NAD+ oxidoreductase (EC 1.1.1.76), no gene assigned.
- NADH + H+ + Butanal -> NAD + n-Butanol in the cytosol. rxn02527 (EC 1.1.1.-), no gene assigned.
- NADPH + H+ + Butanal <-> NADP + n-Butanol in the cytosol. rxn02528 (EC 1.1.1.-), no gene assigned.
- H2O + NAD + 3-Butyn-1-al -> NADH + 2 H+ + 3-Butynoate in the cytosol. 3-Butyn-1-al:NAD+ oxidoreductase (EC 1.2.1.3), no gene assigned.